One subsystem of Path2Models BMID000000140785, a genome-scale metabolic model of Methylotenera mobilis (strain JLW8 / ATCC BAA-1282 / DSM 17540): 12 reactions and 13 genes.
The model assigns no subsystems; reactions are grouped by the KEGG pathway of their KEGG reaction, so a group may be only a fragment of its pathway. Arrows are two-way because the pipeline did not curate directions.

reaction | equation | compartment | EC | gene rule | PMID
GDP-L-fucose:NADP+ 4-oxidoreductase (3,5-epimerizing) | H(+) + GDP-4-dehydro-6-deoxy-alpha-D-mannose(2-) + NADPH <=> GDP-beta-L-fucose(2-) + NADP(+) | intracellular | 1.1.1.271 | Mmol_1026 | -
GDP-mannose 4,6-hydro-lyase (GDP-4-dehydro-6-deoxy-D-mannose-forming) | H2O + GDP-4-dehydro-6-deoxy-alpha-D-mannose(2-) <=> GDP-alpha-D-mannose | intracellular | 4.2.1.47 | Mmol_1025 or MetaCyc_GHCF_1055_MONOMER | -
GTP:alpha-D-mannose-1-phosphate guanylyltransferase | H(+) + GTP + alpha-D-mannose 1-phosphate(2-) <=> diphosphate(3-) + GDP-alpha-D-mannose | intracellular | 2.7.7.13 | Mmol_1783 or MetaCyc_GHCF_1054_MONOMER or MetaCyc_GHCF_1831_MONOMER | -
GDP:D-mannose-1-phosphate guanylyltransferase | H(+) + GDP-alpha-D-mannose + phosphate <=> H(+) + GDP(2-) + alpha-D-mannose 1-phosphate(2-) | intracellular | 2.7.7.22 | Mmol_1783 | -
D-mannose 6-phosphate 1,6-phosphomutase | alpha-D-mannose 1-phosphate(2-) <=> D-mannopyranose 6-phosphate(2-) | intracellular | 5.4.2.8 | Mmol_1022 or Mmol_1784 or MetaCyc_GHCF_1832_MONOMER | -
D-mannose-6-phosphate aldose-ketose-isomerase | beta-D-fructofuranose 6-phosphate(2-) <=> D-mannopyranose 6-phosphate(2-) | intracellular | 5.3.1.8 | MetaCyc_GHCF_1831_MONOMER | -
R02438 | L-rhamnofuranose <=> L-rhamnopyranose | intracellular | - | - | -
D-Fructose-1,6-bisphosphate 1-phosphohydrolase | H2O + D-fructofuranose 1,6-bisphosphate(4-) <=> beta-D-fructofuranose 6-phosphate(2-) + phosphate | intracellular | 3.1.3.11 | - | -
ATP:D-fructose-6-phosphate 1-phosphotransferase | H(+) + D-fructofuranose 1,6-bisphosphate(4-) + ADP <=> ATP + beta-D-fructofuranose 6-phosphate(2-) | intracellular | 2.7.1.11 | - | -
D-fructose-1,6-bisphosphate D-glyceraldehyde-3-phosphate-lyase (glycerone-phosphate-forming) | D-fructofuranose 1,6-bisphosphate(4-) <=> D-glyceraldehyde 3-phosphate + glycerone phosphate | intracellular | 4.1.2.13 | - | -
D-glyceraldehyde-3-phosphate aldose-ketose-isomerase | glycerone phosphate <=> D-glyceraldehyde 3-phosphate | intracellular | 5.3.1.1 | Mmol_1608 or MetaCyc_GHCF_1653_MONOMER or MetaCyc_GHCF_1671_MONOMER | -
L-Fuculose-1-phosphate lactaldehyde-lyase | (S)-lactaldehyde + glycerone phosphate <=> L-fuculose 1-phosphate(2-) | intracellular | 4.1.2.17 | Mmol_1554 | -

Subsystem: Fructose and mannose metabolism